A KEGG organism pathway
Organism: Sphingobium sp. MI1205 (Prokaryotes > Bacteria > Alphaproteobacteria > Sphingobium)
Genes are placed on KEGG's reference pathway by orthology. The organism may not use every step.

Interactions and regulation (reference wiring, genes placed by orthology):
  Key: -> activation, -| inhibition, => induced expression, =| repressed expression, --- binding, -+- dissociation, ..> indirect effect, -/- lost interaction, ... state change.
  K663_14010 [cheA] -> K663_14000 [cheY]; K663_13995 [cheB] (phosphorylation)
  K663_13995 [cheB] -> K663_06825 [mcp] (demethylation, inhibition)
  K663_06825 [mcp] -> the complex of K663_14005 [cheW] + K663_14010 [cheA]
  K663_14000 [cheY] ..> the complex of K663_13080 [fliN] + K663_13085 [fliM] + K663_13115 [fliG]
  the complex of K663_13080 [fliN] + K663_13085 [fliM] + K663_13115 [fliG] ..> the complex of K663_13185 [motA]/K663_13245 [motA] + K663_13250 [motB]
  K663_13990 [cheR]/K663_18211 [cheR] -> K663_06825 [mcp] (methylation, inhibition)
  K663_13080 [fliN] -| K663_14000 [cheY] (dephosphorylation)

Genes:
  K663_06825: methyl-accepting chemotaxis sensory transducer [K03406]
  K663_14010: two-component system sensor kinase CheA [K03407; EC 2.7.13.3]
  K663_14005: chemotaxis signal transduction protein [K03408]
  K663_14000: response regulator receiver protein [K03413]
  K663_13995: response regulator receiver modulated CheB methylesterase [K03412; EC 3.1.1.61, 3.5.1.44]
  K663_13990: MCP methyltransferase CheR-type [K00575; EC 2.1.1.80]
  K663_18211: chemotaxis protein methyltransferase [K00575; EC 2.1.1.80]
  K663_13115: flagellar motor switch protein FliG [K02410]
  K663_13085: flagellar motor switch protein FliM [K02416]
  K663_13080: flagellar motor switch protein FliN/FliY [K02417]
  K663_13185: chemotaxis MotA protein [K02556]
  K663_13245: flagellar motor protein MotA [K02556]
  K663_13250: chemotaxis MotB protein [K02557]

Name of this pathway: Bacterial chemotaxis - Sphingobium sp. MI1205
KEGG pathway spmi02030
Class: Cellular Processes > Cell motility
